Vibrio cholerae O1 biovar eltor str. N16961 SEED model (ModelSEED/ProjectNotebooks): Aromatic amino acid degradation
Organism: Vibrio cholerae O1 biovar El Tor str. N16961
4 reactions and 4 genes.

- O2 + Phenylpyruvate -> CO2 + 2-Hydroxyphenylacetate in the cytosol. Phenylpyruvate:oxygen oxidoreductase (hydroxylating,decarboxylating) (EC 1.13.11.27), encoded by peg.1329.
- H2O + L-Tryptophan -> NH3 + Pyruvate + indol in the cytosol. L-Tryotophan indole-lyase (deaminating) (EC 4.1.99.1), encoded by peg.2902.
- 5-Carboxymethyl-2-hydroxymuconate <-> 5-Carboxy-2-oxohept-3-enedioate in the cytosol. 5-Carboxymethyl-2-hydroxymuconate (EC 5.3.3.10), encoded by peg.2638.
- O2 + L-Phenylalanine + Tetrahydrobiopterin -> H2O + L-Tyrosine + Dihydrobiopterin in the cytosol. L-Phenylalanine,tetrahydrobiopterin:oxygen oxidoreductase (EC 1.14.16.1), encoded by peg.3961.

Genes: peg.1329, peg.2902, peg.2638, peg.3961